Cofactor and Prosthetic Group Metabolism in an organism or community that the file does not name
Subsystem of carveme_model (C-CoMP-STC/GEM-mit1002), a genome-scale metabolic model of an organism or community that the file does not name. It holds 3 reactions and 2 genes.
The model file names no subsystems; reactions are grouped by the subsystem or pathway that their identifiers have in BiGG, VMH, KEGG or MetaCyc, so a group may be only a fragment of its pathway.

reaction | equation | compartment | EC | gene rule | PMID
Hydrogen peroxide reductase (thioredoxin) | Hydrogen peroxide + Reduced thioredoxin -> 2 H2O + Oxidized thioredoxin | cytosol | 1.11.1.15, 1.11.1.16 | anvio_prot_seqs_2124 or anvio_prot_seqs_500 | -
Pyridoxal kinase | ATP + Pyridoxal -> ADP + Pyridoxal 5'-phosphate + H+ | cytosol | - | - | -
Riboflavin synthase | 4-(1-D-Ribitylamino)-5-aminouracil + 3,4-dihydroxy-2-butanone 4-phosphate -> 6,7-Dimethyl-8-(1-D-ribityl)lumazine + 2 H2O + Phosphate | cytosol | - | - | -

Genes: anvio_prot_seqs_2124, anvio_prot_seqs_500